Generated from BioCyc Pathway/Genome Database (bernardnguyen/RetSynth): cis-genanyl-CoA degradation
Organism: an organism or community that the file does not name
8 reactions and 4 genes.

- cis-geranyl-CoA + hydrogencarbonate + ATP => 3-(4-methylpent-3-en-1-yl)-pent-2-enedioyl-CoA + phosphate + ADP + H+ in the CCO-CYTOSOL. geranoyl coenzyme A carboxylase (EC 6.4.1.5), encoded by G-12379 and G-12378.
- 3-(4-methylpent-3-en-1-yl)-pent-2-enedioyl-CoA + H2O => 3-hydroxy-3-(4-methylpent-3-en-1-yl)glutaryl-CoA in the CCO-CYTOSOL. 3-(4-Methylpent-3-en-1-yl)-pent-2-enedioyl-CoA hydro-lyase (EC 4.2.1.57), encoded by G-12382.
- 3-hydroxy-3-(4-methylpent-3-en-1-yl)glutaryl-CoA => 7-methyl-3-oxooct-6-enoyl-CoA + acetate in the CCO-CYTOSOL. 4.1.3.26-RXN, encoded by G-12374.
- 7-methyl-3-oxooct-6-enoyl-CoA + CoA => 5-methylhex-4-enoyl-CoA + acetyl-CoA in the CCO-CYTOSOL. 7-methyl-3-oxo-6-octenoyl-CoA:acetyl-CoA C-acyltransferase (EC 2.3.1.-), no gene assigned.
- 5-methylhex-4-enoyl-CoA + an oxidized electron acceptor => (2E)-5-methylhexa-2,4-dienoyl-CoA + a reduced electron acceptor in the CCO-CYTOSOL. 5-methylhex-4-enoyl-CoA dehydrogenase (EC 1.3.99.-), no gene assigned.
- (2E)-5-methylhexa-2,4-dienoyl-CoA + H2O => 3-hydroxy-5-methylhex-4-enoyl-CoA in the CCO-CYTOSOL. 3-hydroxy-5-methylhex-4-enoyl-CoA hydro-lyase (EC 4.2.1.-), no gene assigned.
- 3-hydroxy-5-methylhex-4-enoyl-CoA + an oxidized electron acceptor => 5-methyl-3-oxo-4-hexenoyl-CoA + a reduced electron acceptor in the CCO-CYTOSOL. 3-hydroxy-5-methylhex-4-enoyl-CoA dehydrogenase (EC 1.1.1.-), no gene assigned.
- 5-methyl-3-oxo-4-hexenoyl-CoA + CoA => 3-methylcrotonyl-CoA + acetyl-CoA in the CCO-CYTOSOL. 3-methylcrotonyl-CoA:acetyl-CoA C-acyltransferase (EC 2.3.1.-), no gene assigned.

Genes: G-12382, G-12374, G-12379, G-12378